Pentose and glucuronate interconversions in Enterococcus faecalis B2685
Subsystem of AGORA2 Enterococcus faecalis B2685, a genome-scale metabolic model of Enterococcus faecalis B2685, version 2.01. It holds 7 reactions and 9 genes.

- L-arabinitol + NADP+ ⇌ L-arabinose + H+ + NADPH in the cytosol. L-arabinitol:NADP oxidoreductase (EC 1.1.1.21), encoded by SOI_RS10285 or SOI_RS07765.
- D-Mannonate → 2-Dehydro-3-deoxy-D-gluconate + H2O in the cytosol. D-mannonate hydrolyase (EC 4.2.1.8), encoded by SOI_RS19775.
- 2-Dehydro-3-deoxy-D-gluconate + ATP → 2-Dehydro-3-deoxy-D-gluconate 6-phosphate + ADP + H+ in the cytosol. 2-dehydro-3-deoxygluconokinase (EC 2.7.1.178, 2.7.1.45), encoded by SOI_RS15700 or SOI_RS06285.
- L-Ribulose 5-phosphate ⇌ L-Xylulose 5-phosphate in the cytosol. L-ribulose-5-phosphate 3-epimerase (EC 5.1.3.22, 5.-.-.-), encoded by 1157388.3.2944_38.peg.
- L-Ribulose 5-phosphate ⇌ D-xylulose 5-phosphate(2-) in the cytosol. L-ribulose-phosphate 4-epimerase (EC 5.1.3.4), encoded by SOI_RS10255.
- ATP + L-xylulose ⇌ ADP + H+ + L-Xylulose 1-phosphate in the cytosol. Rhamnulokinase (EC 2.7.1.5), encoded by SOI_RS06325.
- aldehydo-D-xylose ⇌ D-xylulose in the cytosol. xylose isomerase (EC 5.3.1.5), encoded by SOI_RS07405.